Alternate Carbon Metabolism in an organism or community that the file does not name
Subsystem of bin.5.strict (franciscozorrilla/metaGEM), a genome-scale metabolic model of an organism or community that the file does not name. It holds 24 reactions and 11 genes.
The model file names no subsystems; reactions are grouped by the subsystem or pathway that their identifiers have in BiGG, VMH, KEGG or MetaCyc, so a group may be only a fragment of its pathway.

1. Arabinose-5-phosphate isomerase (A5PISO), EC 5.3.1.13
   D-Ribulose 5-phosphate <=> D-Arabinose 5-phosphate  (cytosol)

2. Alcohol dehydrogenase (butanol) (ALCD4), EC 1.1.1, 1.1.1.-
   NAD+ + Butanol <=> Butanal + H+ + NADH  (cytosol)
   Genes: NODE_35_length_15769_cov_4_702622

3. N-acetyl-D-mannosamine kinase (AMANK), EC 2.7.1.60
   N-Acetyl-D-mannosamine + ATP => N-Acetyl-D-mannosamine 6-phosphate + ADP + H+  (cytosol)
   Genes: NODE_102_length_6280_cov_2_763213

4. N-acetylmannosamine 6-phosphate epimerase (AMANAPEr), EC 5.1.3.9
   N-Acetyl-D-mannosamine 6-phosphate <=> N-Acetyl-D-glucosamine 6-phosphate  (cytosol)

5. L-fucose isomerase (ARABDI), EC 5.3.1.3
   D Arabinose <=> D-Ribulose  (cytosol)
   Genes: NODE_8_length_33312_cov_6_083110

6. Dihydroxyacetone phosphotransferase (DHAPT), EC 2.7.1.121
   Dihydroxyacetone + Phosphoenolpyruvate => Dihydroxyacetone phosphate + Pyruvate  (cytosol)

7. Glycerol-3-phosphate dehydrogenase (NADP) (G3PD2), EC 1.1.1.94
   Glycerol 3-phosphate + NADP+ <=> Dihydroxyacetone phosphate + H+ + NADPH  (cytosol)
   Genes: NODE_114_length_5732_cov_2_804298

8. Tagatose-bisphosphate aldolase (TGBPA), EC 4.1.2.40
   D-Tagatose 1,6-biphosphate <=> Dihydroxyacetone phosphate + Glyceraldehyde 3-phosphate  (cytosol)

9. Methylisocitrate lyase (MCITL2), EC 4.1.3.30
   Methylisocitrate <=> Pyruvate + Succinate  (cytosol)

10. Propanoyl-CoA: succinate CoA-transferase (PPCSCT), EC 2.8.3.1
   Propanoyl-CoA + Succinate => Propionate (n-C3:0) + Succinyl-CoA  (cytosol)

11. Galactitol-1-phosphate dehydrogenase (GLTPD), EC 1.1.1.251, 1.1.1.
   Galactitol 1-phosphate + NAD+ <=> H+ + NADH + D-Tagatose 6-phosphate  (cytosol)

12. Phosphofructokinase (PFK_2), EC 2.7.1.56
   ATP + D-Tagatose 6-phosphate => ADP + H+ + D-Tagatose 1,6-biphosphate  (cytosol)
   Genes: NODE_108_length_6011_cov_2_869711

13. 3-hydroxyadipyl-CoA dehydrogenase (NAD+) (HADPCOADH3), EC 1.1.1.35
   (3S)-3-Hydroxyadipyl-CoA + NAD+ <=> H+ + NADH + 3-Oxoadipyl-CoA  (cytosol)

14. B-galactosidase (LACZ), EC 3.2.1.23
   H2O + Lactose => D-Galactose + D-Glucose  (cytosol)

15. Galactokinase (GALKr), EC 2.7.1.6
   ATP + D-Galactose <=> ADP + Alpha-D-Galactose 1-phosphate + H+  (cytosol)

16. UDPglucose--hexose-1-phosphate uridylyltransferase (UGLT), EC 2.7.7.12
   Alpha-D-Galactose 1-phosphate + UDPglucose <=> D-Glucose 1-phosphate + UDPgalactose  (cytosol)

17. Phosphoglucomutase (PGMT), EC 5.4.2.5
   D-Glucose 1-phosphate <=> D-Glucose 6-phosphate  (cytosol)
   Genes: NODE_5_length_38376_cov_4_575115 or NODE_67_length_9917_cov_3_824376

18. UDPglucose 4-epimerase (UDPG4E), EC 5.1.3.2
   UDPglucose <=> UDPgalactose  (cytosol)
   Genes: NODE_53_length_12303_cov_4_071440

19. 2-Oxobutanoate formate lyase (OBTFL), EC 2.3.1.54
   2-Oxobutanoate + CoA => Formate + Propanoyl-CoA  (cytosol)
   Genes: NODE_13_length_28776_cov_4_283730

20. 2-methylcitrate synthase (MCITS), EC 2.3.3.5
   H2O + Oxaloacetate + Propanoyl-CoA => 2-Methylcitrate + CoA + H+  (cytosol)
   Genes: NODE_100_length_6507_cov_4_297427

21. Phosphomannomutase (PMANM), EC 5.4.2.8
   D-Mannose 1-phosphate <=> D-Mannose 6-phosphate  (cytosol)
   Genes: NODE_173_length_3250_cov_3_490767

22. Mannose-6-phosphate isomerase (MAN6PI), EC 5.3.1.8
   D-Mannose 6-phosphate <=> D-Fructose 6-phosphate  (cytosol)

23. Ribose 1-phosphokinase (R1PK)
   ATP + Alpha-D-Ribose 1-phosphate => ADP + H+ + D-Ribose 1,5-bisphosphate  (cytosol)

24. Ribose-1,5-bisphosphokinase (R15BPK), EC 2.7.4.23
   ATP + D-Ribose 1,5-bisphosphate => ADP + 5-Phospho-alpha-D-ribose 1-diphosphate  (cytosol)

Genes: NODE_35_length_15769_cov_4_702622, NODE_102_length_6280_cov_2_763213, NODE_8_length_33312_cov_6_083110, NODE_114_length_5732_cov_2_804298, NODE_100_length_6507_cov_4_297427, NODE_13_length_28776_cov_4_283730, NODE_108_length_6011_cov_2_869711, NODE_5_length_38376_cov_4_575115, NODE_67_length_9917_cov_3_824376, NODE_173_length_3250_cov_3_490767, NODE_53_length_12303_cov_4_071440